Cardiolipin Biosynthesis CL(i-13:0/i-14:0/i-18:0/a-17:0) (SMP0057758, PW058683)

Organism: Homo sapiens
Category: Metabolite Pathway / Disease

Description:
Cardiolipin (CL) is an important component of the inner mitochondrial membrane where it constitutes about 20% of the total lipid composition. It is essential for the optimal function of numerous enzymes that are involved in mitochondrial energy metabolism. (Wikipedia) Cardiolipin biosynthesis occurs mainly in the mitochondria, but there also exists an alternative synthesis route for CDP-diacylglycerol that takes place in the endoplasmic reticulum. This second route may supplement this pathway. All membrane-localized enzymes are coloured dark green in the image. First, dihydroxyacetone phosphate (or glycerone phosphate) from glycolysis is used by the cytosolic enzyme glycerol-3-phosphate dehydrogenase [NAD(+)] to synthesize sn-glycerol 3-phosphate. Second, the mitochondrial outer membrane enzyme glycerol-3-phosphate acyltransferase esterifies an acyl-group to the sn-1 position of sn-glycerol 3-phosphate to form 1-acyl-sn-glycerol 3-phosphate (lysophosphatidic acid or LPA). Third, the enzyme 1-acyl-sn-glycerol-3-phosphate acyltransferase converts LPA into phosphatidic acid (PA or 1,2-diacyl-sn-glycerol 3-phosphate) by esterifying an acyl-group to the sn-2 position of the glycerol backbone. PA is then transferred to the inner mitochondrial membrane to continue cardiolipin synthesis. Fourth, magnesium-dependent phosphatidate cytidylyltransferase catalyzes the conversion of PA into CDP-diacylglycerol. Fifth, CDP-diacylglycerol--glycerol-3-phosphate 3-phosphatidyltransferase synthesizes phosphatidylglycerophosphate (PGP). Sixth, phosphatidylglycerophosphatase and protein-tyrosine phosphatase dephosphorylates PGP to form phosphatidylglycerol (PG). Last, cardiolipin synthase catalyzes the synthesis of cardiolipin by transferring a phosphatidyl group from a second CDP-diacylglycerol to PG. It requires a divalent metal cation cofactor. Newly synthesized cardiolipins undergo remodeling, a process carried out by the enzyme tafazzin. A mutated tafazzin gene disrupts this post-synthetic remodeling and causes Barth syndrome (BTHS), an X-linked human disease (PMID: 16973164). BTHS patients seem to lack acyl specificity and consequently, many potential cardiolipin species can exist (PMID: 16226238).

Proteins:
Phosphatidate cytidylyltransferase 2 (CDS2, O95674); Cardiolipin synthase (CRLS1, Q9UJA2); CDP-diacylglycerol--glycerol-3-phosphate 3-phosphatidyltransferase, mitochondrial (PGS1, Q32NB8); Glycerol-3-phosphate acyltransferase 1, mitochondrial (GPAM, Q9HCL2); Glycerol-3-phosphate dehydrogenase [NAD(+)], cytoplasmic (GPD1, P21695); Phosphatidylglycerophosphatase and protein-tyrosine phosphatase 1 (PTPMT1, Q8WUK0); 1-acyl-sn-glycerol-3-phosphate acyltransferase epsilon (AGPAT5, Q9NUQ2)

Metabolites:
CDP-DG(i-13:0/i-14:0); CDP-DG(i-18:0/a-17:0); CL(i-13:0/i-14:0/i-18:0/a-17:0); Coenzyme A; Cytidine monophosphate; Cytidine triphosphate; Dihydroxyacetone phosphate; Glycerol 3-phosphate; Hydrogen Ion; Isotetradecanoyl-CoA; Isotridecanoyl-CoA; LPA(i-13:0/0:0); NAD; NADH; PA(i-13:0/i-14:0); PG(i-13:0/i-14:0); PGP(i-13:0/i-14:0); Phosphate; Pyrophosphate; Water

Steps:
1. NADH + Dihydroxyacetone phosphate + Hydrogen Ion => NAD + Glycerol 3-phosphate; enzyme: Glycerol-3-phosphate dehydrogenase [NAD(+)], cytoplasmic (GPD1)
2. Isotridecanoyl-CoA + Glycerol 3-phosphate => Coenzyme A + LPA(i-13:0/0:0); enzyme: Glycerol-3-phosphate acyltransferase 1, mitochondrial (GPAM)
3. LPA(i-13:0/0:0) + Isotetradecanoyl-CoA => Coenzyme A + PA(i-13:0/i-14:0); enzyme: 1-acyl-sn-glycerol-3-phosphate acyltransferase epsilon (AGPAT5)
4. Cytidine triphosphate + PA(i-13:0/i-14:0) => CDP-DG(i-13:0/i-14:0) + Pyrophosphate; enzyme: Phosphatidate cytidylyltransferase 2 (CDS2); EC 2.7.7.41
5. CDP-DG(i-13:0/i-14:0) + Glycerol 3-phosphate => Cytidine monophosphate + PGP(i-13:0/i-14:0); enzyme: CDP-diacylglycerol--glycerol-3-phosphate 3-phosphatidyltransferase, mitochondrial (PGS1); EC 2.7.8.5
6. Water + PGP(i-13:0/i-14:0) => Phosphate + PG(i-13:0/i-14:0); enzyme: Phosphatidylglycerophosphatase and protein-tyrosine phosphatase 1 (PTPMT1)
7. CDP-DG(i-18:0/a-17:0) + PG(i-13:0/i-14:0) => Cytidine monophosphate + CL(i-13:0/i-14:0/i-18:0/a-17:0); enzyme: Cardiolipin synthase (CRLS1)

Linked pathways:
Glycolysis via Dihydroxyacetone phosphate

References:
PMID 16678169, PMID 21173190, PMID 22409430, PMID 18238778, PMID 16460752, PMID 24549054, PMID 7772607, PMID 14702039, PMID 17974005